Histidine metabolism in Bradyrhizobium sp.
Subsystem of KBase model GCF_900011245.1, a genome-scale metabolic model of Bradyrhizobium sp.. It holds 16 reactions and 26 genes.
The model file names no subsystems; reactions are grouped by the subsystem or pathway that their identifiers have in BiGG, VMH, KEGG or MetaCyc, so a group may be only a fragment of its pathway.

reaction | equation | compartment | EC | gene rule | PMID
5-Amino-2-oxopentanoate:2-oxoglutarate aminotransferase | 2-Oxoglutarate + L-histidinol-phosphate <=> L-Glutamate + imidazole acetol-phosphate | cytosol | 2.6.1.9 | BN2626_RS25940 and BN2626_RS15795 | -
N-Formyl-L-glutamate amidohydrolase | H2O + N-Formyl-L-glutamate <=> L-Glutamate + Formate | cytosol | 3.5.1.68 | BN2626_RS15265 | -
1-(5-phospho-D-ribosyl)-ATP:diphosphate phospho-alpha-D-ribosyl-transferase | ATP + PRPP => PPi + H+ + Phosphoribosyl-ATP | cytosol | 2.4.2.17 | BN2626_RS14770 or BN2626_RS14765 | -
Phosphoribosyl-ATP pyrophosphohydrolase | H2O + Phosphoribosyl-ATP => PPi + 2 H+ + Phosphoribosyl-AMP | cytosol | 3.6.1.31 | BN2626_RS29745 and BN2626_RS00920 | -
1-(5-phospho-D-ribosyl)-AMP 1,6-hydrolase | H2O + Phosphoribosyl-AMP <=> phosphoribosylformiminoaicar-phosphate | cytosol | 3.5.4.19 | BN2626_RS29745 and BN2626_RS00920 | -
N-(5'-Phospho-D-ribosylformimino)-5-amino-1- (5''-phospho-D-ribosyl)-4-imidazolecarboxamide ketol-isomerase | H+ + phosphoribosylformiminoaicar-phosphate <=> phosphoribulosylformimino-AICAR-phosphate | cytosol | 5.3.1.16 | BN2626_RS00930 | -
Imidazole-glycerol-3-phosphate synthase | L-Glutamine + phosphoribulosylformimino-AICAR-phosphate => L-Glutamate + 2 H+ + D-erythro-imidazol-glycerol-phosphate + AICAR | cytosol | 2.4.2.-, 4.1.3.-, 4.3.2.10 | BN2626_RS00935 and BN2626_RS00925 and BN2626_RS27585 and BN2626_RS27580 | -
D-erythro-1-(Imidazol-4-yl)glycerol 3-phosphate hydro-lyase | D-erythro-imidazol-glycerol-phosphate => H2O + imidazole acetol-phosphate | cytosol | 4.2.1.19 | BN2626_RS00945 | -
L-Histidinol-phosphate phosphohydrolase | H2O + L-histidinol-phosphate => Phosphate + L-Histidinol | cytosol | 3.1.3.15 | BN2626_RS15270 | -
L-Histidinol:NAD+ oxidoreductase | NAD + L-Histidinol <=> NADH + H+ + L-Histidinal | cytosol | 1.1.1.23 | BN2626_RS16460 | -
L-Histidinal:NAD+ oxidoreductase | H2O + NAD + L-Histidinal => NADH + 2 H+ + L-Histidine | cytosol | 1.1.1.23 | BN2626_RS16460 | -
L-histidine ammonia-lyase (urocanate-forming) | L-Histidine => NH3 + Urocanate | cytosol | 4.3.1.3 | BN2626_RS25900 | -
4,5-Dihydro-4-oxo-5-imidazolepropanoate hydro-lyase | H+ + 4-Imidazolone-5-propanoate <=> H2O + Urocanate | cytosol | 4.2.1.49 | BN2626_RS25905 | -
4-imidazolone-5-propanoate amidohydrolase | H2O + H+ + 4-Imidazolone-5-propanoate => N-Formimino-L-glutamate | cytosol | 3.5.2.7 | BN2626_RS25895 | -
N-Formimino-L-glutamate iminohydrolase | H2O + N-Formimino-L-glutamate <=> NH3 + N-Formyl-L-glutamate | cytosol | 3.5.3.13 | BN2626_RS25890 | -
Imidazole acetaldehyde:NAD+ oxidoreductase | H2O + NAD + Imidazole acetaldehyde => NADH + 2 H+ + 4-Imidazoleacetate | cytosol | 1.2.1.3 | BN2626_RS33250 and BN2626_RS15130 and BN2626_RS09000 and BN2626_RS19995 and BN2626_RS06140 and BN2626_RS29240 and BN2626_RS32795 | -